One subsystem of KBase model GCF_000069185.1, a genome-scale metabolic model of Mycobacteroides abscessus ATCC 19977: 13 reactions and 21 genes.
The model file names no subsystems; reactions are grouped by the subsystem or pathway that their identifiers have in BiGG, VMH, KEGG or MetaCyc, so a group may be only a fragment of its pathway.

reaction | equation | compartment | EC | gene rule | PMID
nitrite transport in via proton symport, reversible | H+ [extracellular space] + Nitrite [extracellular space] <-> H+ [cytosol] + Nitrite [cytosol] | several | - | MAB_RS17880 [MAB_3523c] | -
Cadmium-translocating P-type ATPase | H2O [cytosol] + ATP [cytosol] + Cd2+ [cytosol] -> ADP [cytosol] + Phosphate [cytosol] + H+ [cytosol] + Cd2+ [extracellular space] | several | 3.6.3.3, 3.6.3.46, 3.A.3.-.- | MAB_RS20205 [MAB_3984c] and MAB_RS24565 [MAB_4853c] and MAB_RS02430 [MAB_0449] | -
FMNH2-dependent monooxygenase (sulfoacetate) | O2 + FMNH2 + Sulfoacetate -> H2O + Glyoxalate + FMN + H+ + Sulfite | cytosol | - | MAB_RS11320 [MAB_2219] | -
phosphate-transporting ATPase | H2O [cytosol] + ATP [cytosol] + Phosphate [extracellular space] <-> ADP [cytosol] + 2 Phosphate [cytosol] + H+ [cytosol] | several | 3.6.3.27, 3.A.1.7.-, 7.3.2.1 | pstB [MAB_0749] and pstS [MAB_4852c] and pstB [MAB_4849c] and pstC [MAB_0747] and pstC [MAB_4851c] and pstA [MAB_4850c] and pstS [MAB_0746] and pstA [MAB_0748] | -
zinc transport via ABC system | H2O [cytosol] + ATP [cytosol] + Zn2+ [extracellular space] -> ADP [cytosol] + Phosphate [cytosol] + Zn2+ [cytosol] + H+ [cytosol] | several | 3.A.1.15.-, 7.2.2.s | MAB_RS03070 [MAB_0576c] and MAB_RS03065 [MAB_0575c] and MAB_RS03075 [MAB_0577c] | -
K(+)-importing ATPase | H2O [cytosol] + ATP [cytosol] + K+ [extracellular space] -> ADP [cytosol] + Phosphate [cytosol] + H+ [cytosol] + K+ [cytosol] | several | 3.6.3.10, 3.6.3.12, 7.2.2.d | kdpB [MAB_3253c] or kdpA [MAB_3254c] or MAB_RS16475 [MAB_3252c] | -
FMN-dependent monooxygenase (taurine) | O2 + Taurine + FMNH2 -> H2O + FMN + H+ + Sulfite + Aminoacetaldehyde | cytosol | 1.14.14.5 | MAB_RS11320 [MAB_2219] | -
sulfate-transporting ATPase | H2O [cytosol] + ATP [cytosol] + Sulfate [extracellular space] -> ADP [cytosol] + Phosphate [cytosol] + Sulfate [cytosol] + H+ [cytosol] | several | 3.6.3.25 | cysW [MAB_1654] and MAB_RS08520 [MAB_1652] and MAB_RS22520 [MAB_4447] and cysT [MAB_1653] and MAB_RS12545 [MAB_2461] and MAB_RS08535 [MAB_1655] | -
ATP phosphohydrolase (ferric-ion-transporting) | H2O [cytosol] + ATP [cytosol] + fe3 [extracellular space] -> ADP [cytosol] + Phosphate [cytosol] + H+ [cytosol] + fe3 [cytosol] | several | 3.6.3.30, 7.2.2.e | - | -
Mercury (Hg+2) ABC transporter | H2O [cytosol] + ATP [cytosol] + Hg2+ [cytosol] -> ADP [cytosol] + Phosphate [cytosol] + H+ [cytosol] + Hg2+ [extracellular space] | several | - | MAB_RS20205 [MAB_3984c] and MAB_RS24565 [MAB_4853c] and MAB_RS02430 [MAB_0449] | -
FMNH2-dependent monooxygenase (ethanesulfonate) | O2 + FMNH2 + ethanesulfonate -> H2O + FMN + H+ + Acetaldehyde + Sulfite | cytosol | - | MAB_RS11320 [MAB_2219] | -
thiosulfate transport via ABC system | H2O [cytosol] + ATP [cytosol] + H2S2O3 [extracellular space] -> ADP [cytosol] + Phosphate [cytosol] + H+ [cytosol] + H2S2O3 [cytosol] | several | 3.6.3.25, 7.3.2.d | (MAB_RS22520 [MAB_4447] and MAB_RS08520 [MAB_1652]) or (MAB_RS12545 [MAB_2461] and MAB_RS08535 [MAB_1655]) | -
FMNH2-dependent monooxygenase | O2 + FMNH2 + Isethionate -> H2O + FMN + H+ + Sulfite + Glycolaldehyde | cytosol | 1.14.14.5 | MAB_RS11320 [MAB_2219] | -

Subsystem: Inorganic Ion Transport and Metabolism